One subsystem of Bordetella_SEED_model (YongNie-PKU/GSMM-models), a genome-scale metabolic model of an organism or community that the file does not name: 19 reactions and 56 genes.
The model file names no subsystems; reactions are grouped by the subsystem or pathway that their identifiers have in BiGG, VMH, KEGG or MetaCyc, so a group may be only a fragment of its pathway.

- NAD + (S)-3-Hydroxyhexadecanoyl-CoA <-> NADH + H+ + 3-Oxopalmitoyl-CoA in the cytosol_0. (S)-3-Hydroxyhexadecanoyl-CoA:NAD+ oxidoreductase (EC 1.1.1.211, 1.1.1.35), encoded by (unknown gene and (ASC66288.1 or ASC68386.1 or ASC66625.1 or ASC63100.1 or ASC66946.1 or ASC67338.1 or ASC64293.1 or ASC66483.1 or ASC65829.1)) or (ASC67338.1 or ASC64293.1 or ASC66483.1 or ASC65829.1 or ASC66288.1 or ASC68386.1 or ASC66625.1 or ASC63100.1 or ASC66946.1).
- Acetyl-CoA + Myristoyl-CoA <-> CoA + 3-Oxopalmitoyl-CoA in the cytosol_0. myristoyl-CoA:acetylCoA C-myristoyltransferase (EC 2.3.1.155, 2.3.1.16), encoded by ASC67337.1 or ASC65828.1 or ASC66361.1 or ASC67085.1 or ASC67062.1 or ASC66322.1 or ASC68329.1 or ASC66626.1 or ASC66712.1 or ASC64557.1.
- Acetyl-CoA + Hexanoyl-CoA <-> CoA + 3-Oxooctanoyl-CoA in the cytosol_0. Hexanoyl-CoA:acetyl-CoA C-acyltransferase (EC 2.3.1.16), encoded by ASC66361.1 or ASC65828.1 or ASC67337.1 or ASC64557.1 or ASC66712.1 or ASC66626.1 or ASC68329.1 or ASC66322.1 or ASC67062.1 or ASC67085.1.
- NAD + (S)-Hydroxyoctanoyl-CoA <-> NADH + H+ + 3-Oxooctanoyl-CoA in the cytosol_0. (S)-Hydroxyoctanoyl-CoA:NAD+ oxidoreductase (EC 1.1.1.211, 1.1.1.35), encoded by ((ASC65829.1 or ASC64293.1 or ASC66483.1 or ASC67338.1 or ASC66946.1 or ASC66625.1 or ASC63100.1 or ASC66288.1 or ASC68386.1) and unknown gene) or (ASC65829.1 or ASC67338.1 or ASC66483.1 or ASC64293.1 or ASC66946.1 or ASC66288.1 or ASC68386.1 or ASC63100.1 or ASC66625.1).
- (S)-Hydroxydecanoyl-CoA <-> H2O + (2E)-Decenoyl-CoA in the cytosol_0. (S)-Hydroxydecanoyl-CoA hydro-lyase (EC 4.2.1.17, 4.2.1.74), encoded by ASC65759.1 or ASC65249.1 or ASC63871.1 or ASC67078.1 or ASC66483.1 or ASC65846.1 or ASC65825.1 or ASC66701.1 or ASC63520.1 or ASC64168.1 or ASC67770.1 or ASC68956.1 or ASC65804.1 or ASC65748.1 or ASC66974.1 or ASC67079.1 or ASC66714.1 or ASC65457.1 or ASC65829.1 or ASC64299.1 or ASC63855.1 or ASC65749.1 or ASC67129.1 or ASC66608.1 or ASC64298.1 or ASC65845.1 or ASC66355.1 or ASC65803.1 or ASC67727.1 or ASC68046.1 or ASC66502.1 or ASC67338.1 or ASC65796.1 or ASC67126.1 or ASC66625.1 or ASC65103.1.
- (S)-3-Hydroxydodecanoyl-CoA <-> H2O + (2E)-Dodecenoyl-CoA in the cytosol_0. (S)-3-Hydroxydodecanoyl-CoA hydro-lyase (EC 4.2.1.17, 4.2.1.74), encoded by ASC66625.1 or ASC65103.1 or ASC65796.1 or ASC67126.1 or ASC67727.1 or ASC65803.1 or ASC66502.1 or ASC67338.1 or ASC68046.1 or ASC65845.1 or ASC66355.1 or ASC64298.1 or ASC67129.1 or ASC66608.1 or ASC63855.1 or ASC65749.1 or ASC66714.1 or ASC65457.1 or ASC64299.1 or ASC65829.1 or ASC66974.1 or ASC67079.1 or ASC65748.1 or ASC68956.1 or ASC67770.1 or ASC65804.1 or ASC64168.1 or ASC63520.1 or ASC66483.1 or ASC67078.1 or ASC63871.1 or ASC66701.1 or ASC65825.1 or ASC65846.1 or ASC65249.1 or ASC65759.1.
- NAD + (S)-3-Hydroxytetradecanoyl-CoA <-> NADH + H+ + 3-Oxotetradecanoyl-CoA in the cytosol_0. (S)-3-Hydroxytetradecanoyl-CoA:NAD+ oxidoreductase (EC 1.1.1.211, 1.1.1.35), encoded by ((ASC66946.1 or ASC66288.1 or ASC68386.1 or ASC66625.1 or ASC63100.1 or ASC65829.1 or ASC67338.1 or ASC64293.1 or ASC66483.1) and unknown gene) or (ASC67338.1 or ASC66483.1 or ASC64293.1 or ASC65829.1 or ASC68386.1 or ASC66288.1 or ASC63100.1 or ASC66625.1 or ASC66946.1).
- Acetyl-CoA + Lauroyl-CoA <-> CoA + 3-Oxotetradecanoyl-CoA in the cytosol_0. Lauroyl-CoA:acetyl-CoA C-acyltransferase (EC 2.3.1.16), encoded by ASC67337.1 or ASC65828.1 or ASC66361.1 or ASC67085.1 or ASC67062.1 or ASC68329.1 or ASC66322.1 or ASC66626.1 or ASC66712.1 or ASC64557.1.
- (S)-3-Hydroxyhexadecanoyl-CoA <-> H2O + (2E)-Hexadecenoyl-CoA in the cytosol_0. (S)-3-Hydroxyhexadecanoyl-CoA hydro-lyase (EC 4.2.1.17, 4.2.1.74), encoded by ASC64298.1 or ASC67129.1 or ASC66608.1 or ASC63855.1 or ASC65749.1 or ASC65457.1 or ASC66714.1 or ASC65829.1 or ASC64299.1 or ASC66625.1 or ASC65103.1 or ASC65796.1 or ASC67126.1 or ASC65803.1 or ASC67727.1 or ASC68046.1 or ASC66502.1 or ASC67338.1 or ASC65845.1 or ASC66355.1 or ASC63520.1 or ASC67078.1 or ASC63871.1 or ASC66483.1 or ASC65846.1 or ASC65825.1 or ASC66701.1 or ASC65759.1 or ASC65249.1 or ASC66974.1 or ASC67079.1 or ASC65748.1 or ASC68956.1 or ASC65804.1 or ASC67770.1 or ASC64168.1.
- NAD + (S)-Hydroxydecanoyl-CoA <-> NADH + H+ + 3-Oxodecanoyl-CoA in the cytosol_0. (S)-Hydroxydecanoyl-CoA:NAD+ oxidoreductase (EC 1.1.1.211, 1.1.1.35), encoded by ((ASC64293.1 or ASC66483.1 or ASC67338.1 or ASC65829.1 or ASC66625.1 or ASC63100.1 or ASC68386.1 or ASC66288.1 or ASC66946.1) and unknown gene) or (ASC63100.1 or ASC66625.1 or ASC68386.1 or ASC66288.1 or ASC66946.1 or ASC66483.1 or ASC64293.1 or ASC67338.1 or ASC65829.1).
- Acetyl-CoA + Octanoyl-CoA <-> CoA + 3-Oxodecanoyl-CoA in the cytosol_0. Octanoyl-CoA:acetyl-CoA C-acyltransferase (EC 2.3.1.16), encoded by ASC67337.1 or ASC66361.1 or ASC65828.1 or ASC67062.1 or ASC67085.1 or ASC68329.1 or ASC66322.1 or ASC66712.1 or ASC66626.1 or ASC64557.1.
- (S)-Hydroxyoctanoyl-CoA <-> H2O + (2E)-Octenoyl-CoA in the cytosol_0. (S)-Hydroxyoctanoyl-CoA hydro-lyase (EC 4.2.1.17, 4.2.1.74), encoded by ASC66625.1 or ASC65103.1 or ASC65796.1 or ASC67126.1 or ASC67727.1 or ASC65803.1 or ASC66502.1 or ASC67338.1 or ASC68046.1 or ASC65845.1 or ASC66355.1 or ASC64298.1 or ASC67129.1 or ASC66608.1 or ASC63855.1 or ASC65749.1 or ASC66714.1 or ASC65457.1 or ASC65829.1 or ASC64299.1 or ASC66974.1 or ASC67079.1 or ASC65748.1 or ASC67770.1 or ASC68956.1 or ASC65804.1 or ASC64168.1 or ASC63520.1 or ASC66483.1 or ASC67078.1 or ASC63871.1 or ASC66701.1 or ASC65825.1 or ASC65846.1 or ASC65249.1 or ASC65759.1.
- Acetyl-CoA + Decanoyl-CoA <-> CoA + 3-Oxododecanoyl-CoA in the cytosol_0. Decanoyl-CoA:acetyl-CoA C-acyltransferase (EC 2.3.1.16), encoded by ASC65828.1 or ASC66361.1 or ASC67337.1 or ASC68329.1 or ASC66322.1 or ASC67085.1 or ASC67062.1 or ASC64557.1 or ASC66626.1 or ASC66712.1.
- NAD + (S)-3-Hydroxydodecanoyl-CoA <-> NADH + H+ + 3-Oxododecanoyl-CoA in the cytosol_0. (S)-3-Hydroxydodecanoyl-CoA:NAD+ oxidoreductase (EC 1.1.1.211, 1.1.1.35), encoded by (unknown gene and (ASC66625.1 or ASC63100.1 or ASC68386.1 or ASC66288.1 or ASC66946.1 or ASC64293.1 or ASC66483.1 or ASC67338.1 or ASC65829.1)) or (ASC66946.1 or ASC63100.1 or ASC66625.1 or ASC68386.1 or ASC66288.1 or ASC65829.1 or ASC66483.1 or ASC64293.1 or ASC67338.1).
- NAD + (S)-3-Hydroxyacyl-CoA <-> NADH + H+ + 3-Oxoacyl-CoA in the cytosol_0. (3S)-3-Hydroxyacyl-CoA:NAD+ oxidoreductase (EC 1.1.1.-, 1.1.1.211, 1.1.1.35), encoded by ASC65829.1 or ASC66483.1 or ASC64293.1 or ASC67338.1 or ASC66946.1 or ASC63100.1 or ASC66625.1 or ASC68386.1 or ASC66288.1.
- NADP + (R)-3-Hydroxyacyl-CoA <-> NADPH + H+ + 3-Oxoacyl-CoA in the cytosol_0. (3R)-3-Hydroxyacyl-CoA:NADP+ oxidoreductase (EC 1.1.1.330, 1.1.1.36), encoded by ASC63441.1 or ASC67122.1 or ASC63193.1.
- NAD + (S)-Hydroxyhexanoyl-CoA <-> NADH + H+ + 3-Oxohexanoyl-CoA in the cytosol_0. (S)-Hydroxyhexanoyl-CoA:NAD+ oxidoreductase (EC 1.1.1.211, 1.1.1.35), encoded by ((ASC66625.1 or ASC63100.1 or ASC68386.1 or ASC66288.1 or ASC66946.1 or ASC64293.1 or ASC66483.1 or ASC67338.1 or ASC65829.1) and unknown gene) or (ASC66483.1 or ASC64293.1 or ASC67338.1 or ASC65829.1 or ASC63100.1 or ASC66625.1 or ASC68386.1 or ASC66288.1 or ASC66946.1).
- Acetyl-CoA + Butyryl-CoA <-> CoA + 3-Oxohexanoyl-CoA in the cytosol_0. butanoyl CoA acetyl CoA C butanoyltransferase (EC 2.3.1.16, 2.3.1.9), encoded by (ASC67337.1 or ASC66361.1 or ASC65828.1 or ASC67062.1 or ASC67085.1 or ASC68329.1 or ASC66322.1 or ASC66712.1 or ASC66626.1 or ASC64557.1) or (ASC66712.1 or ASC66626.1 or ASC66958.1 or ASC67085.1 or ASC66091.1 or ASC67337.1 or ASC66361.1 or ASC65828.1).
- (S)-3-Hydroxytetradecanoyl-CoA <-> H2O + (2E)-Tetradecenoyl-CoA in the cytosol_0. (S)-3-Hydroxytetradecanoyl-CoA hydro-lyase (EC 4.2.1.17, 4.2.1.74), encoded by ASC65249.1 or ASC65759.1 or ASC65825.1 or ASC66701.1 or ASC65846.1 or ASC66483.1 or ASC63871.1 or ASC67078.1 or ASC63520.1 or ASC64168.1 or ASC68956.1 or ASC67770.1 or ASC65804.1 or ASC65748.1 or ASC67079.1 or ASC66974.1 or ASC64299.1 or ASC65829.1 or ASC66714.1 or ASC65457.1 or ASC65749.1 or ASC63855.1 or ASC66608.1 or ASC67129.1 or ASC64298.1 or ASC66355.1 or ASC65845.1 or ASC66502.1 or ASC67338.1 or ASC68046.1 or ASC67727.1 or ASC65803.1 or ASC67126.1 or ASC65796.1 or ASC65103.1 or ASC66625.1.

Subsystem: Fatty acid elongation